# Fatty acid metabolism - Flavihumibacter rivuli
KEGG pathway flv01212
Organism: Flavihumibacter rivuli (Prokaryotes > Bacteria > Bacteroidota > Flavihumibacter)
Genes are placed on KEGG's reference pathway by orthology. The organism may not use every step.
Only part of this genome's gene assignments is listed here.
Class: Pathway map

Fatty acid biosynthesis, elongation (module M00083, complete in this genome)
1) Acetyl-[acyl-carrier protein] + Malonyl-[acyl-carrier protein] => Acetoacetyl-[acp]. Acetyl-[acyl-carrier protein] + Malonyl-[acyl-carrier protein] <=> Acetoacetyl-[acp] + CO2 + Acyl-carrier protein (R04355, EC 2.3.1.179). Catalysed by 3-oxoacyl-[acyl-carrier-protein] synthase II: fabF (KJS94_10045).
2) Acetoacetyl-[acp] => (3R)-3-Hydroxybutanoyl-[acyl-carrier protein]. (3R)-3-Hydroxybutanoyl-[acyl-carrier protein] + NADP+ <=> Acetoacetyl-[acp] + NADPH + H+ (R04533, EC 1.1.1.100). Catalysed by 3-oxoacyl-[acyl-carrier protein] reductase: fabG (KJS94_11975).
3) (3R)-3-Hydroxybutanoyl-[acyl-carrier protein] => But-2-enoyl-[acyl-carrier protein]. (3R)-3-Hydroxybutanoyl-[acyl-carrier protein] <=> But-2-enoyl-[acyl-carrier protein] + H2O (R04428, EC 4.2.1.59). Catalysed by UDP-3-O-[3-hydroxymyristoyl] N-acetylglucosamine deacetylase / 3-hydroxyacyl-[acyl-carrier-protein] dehydratase: KJS94_17380.
4) But-2-enoyl-[acyl-carrier protein] => Butyryl-[acp]. Reaction R04429 or R04430.
5) Butyryl-[acp] + Malonyl-[acyl-carrier protein] => 3-Oxohexanoyl-[acp]. Butyryl-[acp] + Malonyl-[acyl-carrier protein] <=> 3-Oxohexanoyl-[acp] + CO2 + Acyl-carrier protein (R04952, EC 2.3.1.179). Catalysed by 3-oxoacyl-[acyl-carrier-protein] synthase II: fabF.
6) 3-Oxohexanoyl-[acp] => (3R)-3-Hydroxyhexanoyl-[acyl-carrier protein]. (3R)-3-Hydroxyhexanoyl-[acyl-carrier protein] + NADP+ <=> 3-Oxohexanoyl-[acp] + NADPH + H+ (R04953, EC 1.1.1.100). Catalysed by 3-oxoacyl-[acyl-carrier protein] reductase: fabG.
7) (3R)-3-Hydroxyhexanoyl-[acyl-carrier protein] => trans-Hex-2-enoyl-[acp]. (3R)-3-Hydroxyhexanoyl-[acyl-carrier protein] <=> trans-Hex-2-enoyl-[acp] + H2O (R04954, EC 4.2.1.59). Catalysed by UDP-3-O-[3-hydroxymyristoyl] N-acetylglucosamine deacetylase / 3-hydroxyacyl-[acyl-carrier-protein] dehydratase: KJS94_17380.
8) trans-Hex-2-enoyl-[acp] => Hexanoyl-[acp]. Reaction R04955 or R04956.
9) Hexanoyl-[acp] + Malonyl-[acyl-carrier protein] => 3-Oxooctanoyl-[acp]. Hexanoyl-[acp] + Malonyl-[acyl-carrier protein] <=> 3-Oxooctanoyl-[acp] + CO2 + Acyl-carrier protein (R04957, EC 2.3.1.179). Catalysed by 3-oxoacyl-[acyl-carrier-protein] synthase II: fabF.
10) 3-Oxooctanoyl-[acp] => (3R)-3-Hydroxyoctanoyl-[acyl-carrier protein]. (3R)-3-Hydroxyoctanoyl-[acyl-carrier protein] + NADP+ <=> 3-Oxooctanoyl-[acp] + NADPH + H+ (R04536, EC 1.1.1.100). Catalysed by 3-oxoacyl-[acyl-carrier protein] reductase: fabG.
11) (3R)-3-Hydroxyoctanoyl-[acyl-carrier protein] => trans-Oct-2-enoyl-[acp]. (3R)-3-Hydroxyoctanoyl-[acyl-carrier protein] <=> trans-Oct-2-enoyl-[acp] + H2O (R04537, EC 4.2.1.59). Catalysed by UDP-3-O-[3-hydroxymyristoyl] N-acetylglucosamine deacetylase / 3-hydroxyacyl-[acyl-carrier-protein] dehydratase: KJS94_17380.
12) trans-Oct-2-enoyl-[acp] => Octanoyl-[acp]. Reaction R04958 or R04959.
13) Octanoyl-[acp] + Malonyl-[acyl-carrier protein] => 3-Oxodecanoyl-[acp]. Octanoyl-[acp] + Malonyl-[acyl-carrier protein] <=> 3-Oxodecanoyl-[acp] + CO2 + Acyl-carrier protein (R04960, EC 2.3.1.179). Catalysed by 3-oxoacyl-[acyl-carrier-protein] synthase II: fabF.
14) 3-Oxodecanoyl-[acp] => (3R)-3-Hydroxydecanoyl-[acyl-carrier protein]. (3R)-3-Hydroxydecanoyl-[acyl-carrier protein] + NADP+ <=> 3-Oxodecanoyl-[acp] + NADPH (R04534, EC 1.1.1.100). Catalysed by 3-oxoacyl-[acyl-carrier protein] reductase: fabG.
15) (3R)-3-Hydroxydecanoyl-[acyl-carrier protein] => trans-Dec-2-enoyl-[acp]. (3R)-3-Hydroxydecanoyl-[acyl-carrier protein] <=> trans-Dec-2-enoyl-[acp] + H2O (R04535, EC 4.2.1.59). Catalysed by UDP-3-O-[3-hydroxymyristoyl] N-acetylglucosamine deacetylase / 3-hydroxyacyl-[acyl-carrier-protein] dehydratase: KJS94_17380.
16) trans-Dec-2-enoyl-[acp] => Decanoyl-[acp]. Reaction R04961 or R04962.
17) Decanoyl-[acp] + Malonyl-[acyl-carrier protein] => 3-Oxododecanoyl-[acp]. Decanoyl-[acp] + Malonyl-[acyl-carrier protein] <=> 3-Oxododecanoyl-[acp] + CO2 + Acyl-carrier protein (R04963, EC 2.3.1.179). Catalysed by 3-oxoacyl-[acyl-carrier-protein] synthase II: fabF.
18) 3-Oxododecanoyl-[acp] => (3R)-3-Hydroxydodecanoyl-[acyl-carrier protein]. (3R)-3-Hydroxydodecanoyl-[acyl-carrier protein] + NADP+ <=> 3-Oxododecanoyl-[acp] + NADPH + H+ (R04964, EC 1.1.1.100). Catalysed by 3-oxoacyl-[acyl-carrier protein] reductase: fabG.
19) (3R)-3-Hydroxydodecanoyl-[acyl-carrier protein] => trans-Dodec-2-enoyl-[acp]. (3R)-3-Hydroxydodecanoyl-[acyl-carrier protein] <=> trans-Dodec-2-enoyl-[acp] + H2O (R04965, EC 4.2.1.59). Catalysed by UDP-3-O-[3-hydroxymyristoyl] N-acetylglucosamine deacetylase / 3-hydroxyacyl-[acyl-carrier-protein] dehydratase: KJS94_17380.
20) trans-Dodec-2-enoyl-[acp] => Dodecanoyl-[acyl-carrier protein]. Reaction R04724 or R04725.
21) Dodecanoyl-[acyl-carrier protein] + Malonyl-[acyl-carrier protein] => 3-Oxotetradecanoyl-[acp]. Dodecanoyl-[acyl-carrier protein] + Malonyl-[acyl-carrier protein] <=> 3-Oxotetradecanoyl-[acp] + CO2 + Acyl-carrier protein (R04726, EC 2.3.1.179). Catalysed by 3-oxoacyl-[acyl-carrier-protein] synthase II: fabF.
22) 3-Oxotetradecanoyl-[acp] => (3R)-3-Hydroxytetradecanoyl-[acyl-carrier protein]. (3R)-3-Hydroxytetradecanoyl-[acyl-carrier protein] + NADP+ <=> 3-Oxotetradecanoyl-[acp] + NADPH + H+ (R04566, EC 1.1.1.100). Catalysed by 3-oxoacyl-[acyl-carrier protein] reductase: fabG.
23) (3R)-3-Hydroxytetradecanoyl-[acyl-carrier protein] => trans-Tetradec-2-enoyl-[acp]. (3R)-3-Hydroxytetradecanoyl-[acyl-carrier protein] <=> trans-Tetradec-2-enoyl-[acp] + H2O (R04568, EC 4.2.1.59). Catalysed by UDP-3-O-[3-hydroxymyristoyl] N-acetylglucosamine deacetylase / 3-hydroxyacyl-[acyl-carrier-protein] dehydratase: KJS94_17380.
24) trans-Tetradec-2-enoyl-[acp] => Tetradecanoyl-[acp]. Reaction R04966 or R04967.
25) Tetradecanoyl-[acp] + Malonyl-[acyl-carrier protein] => 3-Oxohexadecanoyl-[acp]. Tetradecanoyl-[acp] + Malonyl-[acyl-carrier protein] <=> 3-Oxohexadecanoyl-[acp] + CO2 + Acyl-carrier protein (R04968, EC 2.3.1.179). Catalysed by 3-oxoacyl-[acyl-carrier-protein] synthase II: fabF.
26) 3-Oxohexadecanoyl-[acp] => (3R)-3-Hydroxypalmitoyl-[acyl-carrier protein]. (3R)-3-Hydroxypalmitoyl-[acyl-carrier protein] + NADP+ <=> 3-Oxohexadecanoyl-[acp] + NADPH + H+ (R04543, EC 1.1.1.100). Catalysed by 3-oxoacyl-[acyl-carrier protein] reductase: fabG.
27) (3R)-3-Hydroxypalmitoyl-[acyl-carrier protein] => trans-Hexadec-2-enoyl-[acp]. (3R)-3-Hydroxypalmitoyl-[acyl-carrier protein] <=> trans-Hexadec-2-enoyl-[acp] + H2O (R04544, EC 4.2.1.59). Catalysed by UDP-3-O-[3-hydroxymyristoyl] N-acetylglucosamine deacetylase / 3-hydroxyacyl-[acyl-carrier-protein] dehydratase: KJS94_17380.
28) trans-Hexadec-2-enoyl-[acp] => Hexadecanoyl-[acp]. Reaction R04969 or R04970.

Fatty acid biosynthesis, initiation (module M00082, partly present)
1) Acetyl-CoA => Malonyl-CoA. ATP + Acetyl-CoA + HCO3- <=> ADP + Orthophosphate + Malonyl-CoA (R00742, EC 6.4.1.2). Catalysed by acetyl-CoA carboxylase, biotin carboxylase subunit: accC (KJS94_01355); acetyl-CoA carboxylase carboxyl transferase subunit alpha: KJS94_07745; acetyl-CoA carboxylase carboxyl transferase subunit beta: accD (KJS94_04685); acetyl-CoA carboxylase biotin carboxyl carrier protein: accB (KJS94_01350).
2) Malonyl-CoA => Malonyl-[acyl-carrier protein]. Malonyl-CoA + Acyl-carrier protein <=> CoA + Malonyl-[acyl-carrier protein] (R01626, EC 2.3.1.39). Catalysed by [acyl-carrier-protein] S-malonyltransferase: fabD (KJS94_00930).
3) From the substrate of step 1: Acetyl-CoA => Acetyl-[acyl-carrier protein]. Reaction R01624.
4) Acetyl-[acyl-carrier protein] + Malonyl-[acyl-carrier protein] => Acetoacetyl-[acp]. Reaction R04355 (fabF), as in step 1 of module M00083.

Further reactions
* (S)-3-Hydroxyhexadecanoyl-CoA <=> 3-Oxopalmitoyl-CoA. (S)-3-Hydroxyhexadecanoyl-CoA + NAD+ <=> 3-Oxopalmitoyl-CoA + NADH + H+ (R04737, EC 1.1.1.35). Catalysed by 3-hydroxyacyl-CoA dehydrogenase: KJS94_18000.
* 3-Oxopalmitoyl-CoA <=> Tetradecanoyl-CoA + Acetyl-CoA. Tetradecanoyl-CoA + Acetyl-CoA <=> CoA + 3-Oxopalmitoyl-CoA (R03991, EC 2.3.1.16). Catalysed by acetyl-CoA acyltransferase: KJS94_17555.
* (S)-3-Hydroxytetradecanoyl-CoA <=> 3-Oxotetradecanoyl-CoA. (S)-3-Hydroxytetradecanoyl-CoA + NAD+ <=> 3-Oxotetradecanoyl-CoA + NADH (R04739, EC 1.1.1.35). Catalysed by 3-hydroxyacyl-CoA dehydrogenase: KJS94_18000.
* 3-Oxotetradecanoyl-CoA <=> Lauroyl-CoA + Acetyl-CoA. Lauroyl-CoA + Acetyl-CoA <=> CoA + 3-Oxotetradecanoyl-CoA (R03858, EC 2.3.1.16). Catalysed by acetyl-CoA acyltransferase: KJS94_17555.
* (S)-3-Hydroxydodecanoyl-CoA <=> 3-Oxododecanoyl-CoA. (S)-3-Hydroxydodecanoyl-CoA + NAD+ <=> 3-Oxododecanoyl-CoA + NADH + H+ (R04741, EC 1.1.1.35). Catalysed by 3-hydroxyacyl-CoA dehydrogenase: KJS94_18000.
* 3-Oxododecanoyl-CoA <=> Decanoyl-CoA + Acetyl-CoA. Decanoyl-CoA + Acetyl-CoA <=> CoA + 3-Oxododecanoyl-CoA (R04742, EC 2.3.1.16). Catalysed by acetyl-CoA acyltransferase: KJS94_17555.
* (S)-Hydroxydecanoyl-CoA <=> 3-Oxodecanoyl-CoA. (S)-Hydroxydecanoyl-CoA + NAD+ <=> 3-Oxodecanoyl-CoA + NADH + H+ (R04743, EC 1.1.1.35). Catalysed by 3-hydroxyacyl-CoA dehydrogenase: KJS94_18000.
* 3-Oxodecanoyl-CoA <=> Octanoyl-CoA + Acetyl-CoA. Octanoyl-CoA + Acetyl-CoA <=> CoA + 3-Oxodecanoyl-CoA (R03778, EC 2.3.1.16). Catalysed by acetyl-CoA acyltransferase: KJS94_17555.
* (S)-3-Hydroxyoctanoyl-CoA <=> 3-Oxooctanoyl-CoA. (S)-3-Hydroxyoctanoyl-CoA + NAD+ <=> 3-Oxooctanoyl-CoA + NADH + H+ (R04745, EC 1.1.1.35). Catalysed by 3-hydroxyacyl-CoA dehydrogenase: KJS94_18000.
* 3-Oxooctanoyl-CoA <=> Hexanoyl-CoA + Acetyl-CoA. Hexanoyl-CoA + Acetyl-CoA <=> CoA + 3-Oxooctanoyl-CoA (R04747, EC 2.3.1.16). Catalysed by acetyl-CoA acyltransferase: KJS94_17555.
* (S)-Hydroxyhexanoyl-CoA <=> 3-Oxohexanoyl-CoA. (S)-Hydroxyhexanoyl-CoA + NAD+ <=> 3-Oxohexanoyl-CoA + NADH + H+ (R04748, EC 1.1.1.35). Catalysed by 3-hydroxyacyl-CoA dehydrogenase: KJS94_18000.
* 3-Oxohexanoyl-CoA <=> Butanoyl-CoA + Acetyl-CoA. Acetyl-CoA + Butanoyl-CoA <=> CoA + 3-Oxohexanoyl-CoA (R01177, EC 2.3.1.16, 2.3.1.9). Catalysed by acetyl-CoA C-acetyltransferase: KJS94_04770; acetyl-CoA acyltransferase: KJS94_17555.
* (S)-3-Hydroxybutanoyl-CoA <=> Acetoacetyl-CoA. (S)-3-Hydroxybutanoyl-CoA + NAD+ <=> Acetoacetyl-CoA + NADH + H+ (R01975, EC 1.1.1.35). Catalysed by 3-hydroxyacyl-CoA dehydrogenase: KJS94_18000.
* Acetoacetyl-CoA <=> Acetyl-CoA. 2 Acetyl-CoA <=> CoA + Acetoacetyl-CoA (R00238, EC 2.3.1.16, 2.3.1.9). Catalysed by acetyl-CoA C-acetyltransferase: KJS94_04770; acetyl-CoA acyltransferase: KJS94_17555.
* Hexadecanoic acid => Palmitoyl-CoA. ATP + Hexadecanoic acid + CoA <=> AMP + Palmitoyl-CoA + Diphosphate (R01280, EC 6.2.1.3). Catalysed by long-chain-fatty-acid---CoA ligase: KJS94_00050, KJS94_11050.
* Hexadecanoyl-[acp] => 3-Oxostearoyl-[acp]. Hexadecanoyl-[acp] + Malonyl-[acyl-carrier protein] <=> 3-Oxostearoyl-[acp] + Acyl-carrier protein + CO2 (R07762, EC 2.3.1.179). Catalysed by 3-oxoacyl-[acyl-carrier-protein] synthase II: fabF.
* 3-Oxostearoyl-[acp] => (3R)-3-Hydroxyoctadecanoyl-[acyl-carrier protein]. 3-Oxostearoyl-[acp] + NADPH + H+ <=> (3R)-3-Hydroxyoctadecanoyl-[acyl-carrier protein] + NADP+ (R07763, EC 1.1.1.100). Catalysed by 3-oxoacyl-[acyl-carrier protein] reductase: fabG.

Modules complete in this genome
* beta-Oxidation, acyl-CoA synthesis (M00086)
* Fatty acid biosynthesis, elongation (M00083)
